One subsystem of P_copri_DSM18205 (cumbof/muODE), a genome-scale metabolic model of an organism or community that the file does not name: 10 reactions and 8 genes.

1. glutamate racemase, EC 5.1.1.3
   L-Glutamate <-> D-Glutamate  (cytosol)
   Genes: NZ_GG662014_1_737

2. UDP-N-acetylmuramoyl-L-alanine:D-glutamate ligase(ADP-forming), EC 6.3.2.9
   ATP + D-Glutamate + UDP-N-acetylmuramoyl-L-alanine -> Phosphate + H+ + ADP + UDP-N-acetylmuramoyl-L-alanyl-D-glutamate  (cytosol)
   Genes: NZ_GG662010_1_96

3. UDP-N-acetylmuramoyl-L-alanyl-D-glutamate:(L)-meso-2,6-diaminoheptanedioate gamma-ligase (ADP-forming), EC 6.3.2.13
   ATP + meso-2,6-Diaminopimelate + UDP-N-acetylmuramoyl-L-alanyl-D-glutamate -> Phosphate + H+ + ADP + UDP-N-acetylmuramoyl-L-alanyl-D-gamma-glutamyl-meso-2-6-diaminopimelate  (cytosol)
   Genes: NZ_GG662007_1_905 or NZ_GG662007_1_906

4. UDP-N-acetylmuramoyl-L-alanyl-D-glutamyl-meso-2,6-diaminoheptanedioate:D-alanyl-D-alanine ligase(ADP-forming), EC 6.3.2.10
   ATP + Ala-Ala + UDP-N-acetylmuramoyl-L-alanyl-D-gamma-glutamyl-meso-2-6-diaminopimelate -> Phosphate + H+ + ADP + UDP-N-acetylmuramoyl-L-alanyl-D-glutamyl-6-carboxy-L-lysyl-D-alanyl- D-alanine  (cytosol)

5. Phosphoenolpyruvate:UDP-N-acetyl-D-glucosamine 1-carboxyvinyl-transferase, EC 2.5.1.7
   Phosphoenolpyruvate + UDP-N-acetylglucosamine -> Phosphate + UDP-N-acetylglucosamine enolpyruvate  (cytosol)
   Genes: NZ_GG662007_1_545

6. UDP-N-acetylmuramate:NADP+ oxidoreductase, EC 1.3.1.98
   H+ + NADH + UDP-N-acetylglucosamine enolpyruvate -> NAD + UDP-MurNAc  (cytosol)
   Genes: NZ_GG662012_1_138

7. UDP-N-acetylmuramate:L-alanine ligase (ADP-forming), EC 6.3.2.8
   ATP + L-Alanine + UDP-MurNAc -> Phosphate + H+ + ADP + UDP-N-acetylmuramoyl-L-alanine  (cytosol)
   Genes: NZ_GG662006_1_261

8. UDP-N-acetylmuramate:NADP+ oxidoreductase, EC 1.3.1.98
   H+ + NADPH + UDP-N-acetylglucosamine enolpyruvate -> NADP + UDP-MurNAc  (cytosol)
   Genes: NZ_GG662012_1_138

9. D-AlanineD-Alanine ligase (ADP-forming), EC 6.3.2.4
   ATP + 2 D-Alanine -> Phosphate + H+ + ADP + Ala-Ala  (cytosol)
   Genes: NZ_GG662014_1_382

10. UDP-N-acetylmuramoyl-L-alanyl-D-glutamyl-L-lysine:alanyl-D-alanine ligase (ADP-forming), EC 6.3.2.10
   ATP + Ala-Ala + UDP-N-acetylmuramoyl-L-alanyl-D-glutamyl-L-lysine -> Phosphate + H+ + ADP + UDP-N-acetylmuramoyl-L-alanyl-D-glutamyl-L-lysyl-D-alanyl-D-alanine  (cytosol)

Subsystem: UDP-N-acetylmuramoyl-pentapeptide biosynthesis I (meso-diaminopimelate containing)